EMBL GEMs Bacillus testis SIT10: Glycine and Serine Metabolism
Organism: Bacillus testis SIT10
10 reactions and 10 genes.
The model file names no subsystems; reactions are grouped by the subsystem or pathway that their identifiers have in BiGG, VMH, KEGG or MetaCyc, so a group may be only a fragment of its pathway.

- NADP+ + D-Serine ⇌ 2-Aminomalonate semialdehyde + H+ + NADPH in the cytosol. D-serine dehydrogenase, encoded by WP_082195484.1.
- NADP+ + L-Serine ⇌ 2-Aminomalonate semialdehyde + H+ + NADPH in the cytosol. L-serine dehydrogenase (EC 1.1.1.276), encoded by WP_082195484.1.
- ATP + (R)-Glycerate → D-Glycerate 2-phosphate + ADP + H+ in the cytosol. Glycerate kinase (EC 2.7.1.31), encoded by WP_050614515.1.
- 3-Phospho-D-glycerate + NAD+ → 3-Phosphohydroxypyruvate + H+ + NADH in the cytosol. Phosphoglycerate dehydrogenase (EC 1.1.1.95), encoded by WP_050616763.1.
- 3-Phosphohydroxypyruvate + L-Glutamate → 2-Oxoglutarate + O-Phospho-L-serine in the cytosol. Phosphoserine transaminase (EC 2.6.1.52), encoded by WP_050614239.1.
- H2O + O-Phospho-L-serine → Phosphate + L-Serine in the cytosol. Phosphoserine phosphatase (L-serine) (EC 3.1.3.3), encoded by WP_050613783.1.
- L-Serine + 5,6,7,8-Tetrahydrofolate ⇌ Glycine + H2O + 5,10-Methylenetetrahydrofolate in the cytosol. Glycine hydroxymethyltransferase, reversible (EC 2.1.2.1), encoded by WP_050616599.1.
- Acetyl-CoA + Glycine ⇌ L-2-Amino-3-oxobutanoate + CoA in the cytosol. Glycine C-acetyltransferase (EC 2.3.1.37), encoded by WP_050614856.1.
- L-Serine → Ammonium + Pyruvate in the cytosol. L-serine deaminase (EC 4.3.1.19), encoded by WP_050614739.1 and WP_050614740.1.
- NAD+ + L-Threonine → L-2-Amino-3-oxobutanoate + H+ + NADH in the cytosol. L-threonine dehydrogenase (EC 1.1.1.103), encoded by WP_050614855.1.